# Cardiolipin Biosynthesis CL(i-14:0/i-14:0/i-15:0/22:0) (SMP0505537)

Organism: Mus musculus
Category: Metabolite Pathway / Metabolic

## Summary
Cardiolipin (CL) is an important component of the inner mitochondrial membrane where it constitutes about 20% of the total lipid composition. It is essential for the optimal function of numerous enzymes that are involved in mitochondrial energy metabolism (Wikipedia). Cardiolipin biosynthesis occurs mainly in the mitochondria, but there also exists an alternative synthesis route for CDP-diacylglycerol that takes place in the endoplasmic reticulum. This second route may supplement this pathway. All membrane-localized enzymes are coloured dark green in the image. First, dihydroxyacetone phosphate (or glycerone phosphate) from glycolysis is used by the cytosolic enzyme glycerol-3-phosphate dehydrogenase [NAD(+)] to synthesize sn-glycerol 3-phosphate. Second, the mitochondrial outer membrane enzyme glycerol-3-phosphate acyltransferase esterifies an acyl-group to the sn-1 position of sn-glycerol 3-phosphate to form 1-acyl-sn-glycerol 3-phosphate (lysophosphatidic acid or LPA). Third, the enzyme 1-acyl-sn-glycerol-3-phosphate acyltransferase converts LPA into phosphatidic acid (PA or 1,2-diacyl-sn-glycerol 3-phosphate) by esterifying an acyl-group to the sn-2 position of the glycerol backbone. PA is then transferred to the inner mitochondrial membrane to continue cardiolipin synthesis. Fourth, magnesium-dependent phosphatidate cytidylyltransferase catalyzes the conversion of PA into CDP-diacylglycerol. Fifth, CDP-diacylglycerol--glycerol-3-phosphate 3-phosphatidyltransferase synthesizes phosphatidylglycerophosphate (PGP). Sixth, phosphatidylglycerophosphatase and protein-tyrosine phosphatase dephosphorylates PGP to form phosphatidylglycerol (PG). Last, cardiolipin synthase catalyzes the synthesis of cardiolipin by transferring a phosphatidyl group from a second CDP-diacylglycerol to PG. It requires a divalent metal cation cofactor.

## References
PMID 3027100, PMID 3755721, PMID 3015943, PMID 1721057, PMID 16682971, PMID 16141072